Transport [erm, lp] in Saccharomyces cerevisiae S288C
Subsystem of The Consensus Genome-Scale Metabolic Model of Yeast (hongzhonglu/digital_cell_course), a genome-scale metabolic model of Saccharomyces cerevisiae S288C. It holds 78 reactions.

- laurate [endoplasmic reticulum membrane] ⇌ laurate [lipid particle]. laurate transport, ER membrane-lipid particle, no gene assigned.
- myristate [endoplasmic reticulum membrane] ⇌ myristate [lipid particle]. myristate transport, ER membrane-lipid particle, no gene assigned.
- lignoceric acid [endoplasmic reticulum membrane] ⇌ lignoceric acid [lipid particle]. lignoceric acid transport, ER membrane-lipid particle, no gene assigned.
- cerotic acid [endoplasmic reticulum membrane] ⇌ cerotic acid [lipid particle]. cerotic acid transport, ER membrane-lipid particle, no gene assigned.
- triglyceride (1-16:0, 2-16:1, 3-16:0) [endoplasmic reticulum membrane] ⇌ triglyceride (1-16:0, 2-16:1, 3-16:0) [lipid particle]. TAG (1-16:0, 2-16:1, 3-16:0) transport, ER membrane-lipid particle, no gene assigned.
- triglyceride (1-16:0, 2-16:1, 3-16:1) [endoplasmic reticulum membrane] ⇌ triglyceride (1-16:0, 2-16:1, 3-16:1) [lipid particle]. TAG (1-16:0, 2-16:1, 3-16:1) transport, ER membrane-lipid particle, no gene assigned.
- triglyceride (1-16:0, 2-16:1, 3-18:0) [endoplasmic reticulum membrane] ⇌ triglyceride (1-16:0, 2-16:1, 3-18:0) [lipid particle]. TAG (1-16:0, 2-16:1, 3-18:0) transport, ER membrane-lipid particle, no gene assigned.
- triglyceride (1-16:0, 2-16:1, 3-18:1) [endoplasmic reticulum membrane] ⇌ triglyceride (1-16:0, 2-16:1, 3-18:1) [lipid particle]. TAG (1-16:0, 2-16:1, 3-18:1) transport, ER membrane-lipid particle, no gene assigned.
- triglyceride (1-16:1, 2-16:1, 3-16:0) [endoplasmic reticulum membrane] ⇌ triglyceride (1-16:1, 2-16:1, 3-16:0) [lipid particle]. TAG (1-16:1, 2-16:1, 3-16:0) transport, ER membrane-lipid particle, no gene assigned.
- triglyceride (1-16:1, 2-16:1, 3-16:1) [endoplasmic reticulum membrane] ⇌ triglyceride (1-16:1, 2-16:1, 3-16:1) [lipid particle]. TAG (1-16:1, 2-16:1, 3-16:1) transport, ER membrane-lipid particle, no gene assigned.
- triglyceride (1-16:1, 2-16:1, 3-18:0) [endoplasmic reticulum membrane] ⇌ triglyceride (1-16:1, 2-16:1, 3-18:0) [lipid particle]. TAG (1-16:1, 2-16:1, 3-18:0) transport, ER membrane-lipid particle, no gene assigned.
- triglyceride (1-16:1, 2-16:1, 3-18:1) [endoplasmic reticulum membrane] ⇌ triglyceride (1-16:1, 2-16:1, 3-18:1) [lipid particle]. TAG (1-16:1, 2-16:1, 3-18:1) transport, ER membrane-lipid particle, no gene assigned.
- triglyceride (1-18:0, 2-16:1, 3-16:0) [endoplasmic reticulum membrane] ⇌ triglyceride (1-18:0, 2-16:1, 3-16:0) [lipid particle]. TAG (1-18:0, 2-16:1, 3-16:0) transport, ER membrane-lipid particle, no gene assigned.
- triglyceride (1-18:0, 2-16:1, 3-16:1) [endoplasmic reticulum membrane] ⇌ triglyceride (1-18:0, 2-16:1, 3-16:1) [lipid particle]. TAG (1-18:0, 2-16:1, 3-16:1) transport, ER membrane-lipid particle, no gene assigned.
- triglyceride (1-18:0, 2-16:1, 3-18:0) [endoplasmic reticulum membrane] ⇌ triglyceride (1-18:0, 2-16:1, 3-18:0) [lipid particle]. TAG (1-18:0, 2-16:1, 3-18:0) transport, ER membrane-lipid particle, no gene assigned.
- triglyceride (1-18:0, 2-16:1, 3-18:1) [endoplasmic reticulum membrane] ⇌ triglyceride (1-18:0, 2-16:1, 3-18:1) [lipid particle]. TAG (1-18:0, 2-16:1, 3-18:1) transport, ER membrane-lipid particle, no gene assigned.
- triglyceride (1-18:1, 2-16:1, 3-16:0) [endoplasmic reticulum membrane] ⇌ triglyceride (1-18:1, 2-16:1, 3-16:0) [lipid particle]. TAG (1-18:1, 2-16:1, 3-16:0) transport, ER membrane-lipid particle, no gene assigned.
- triglyceride (1-18:1, 2-16:1, 3-16:1) [endoplasmic reticulum membrane] ⇌ triglyceride (1-18:1, 2-16:1, 3-16:1) [lipid particle]. TAG (1-18:1, 2-16:1, 3-16:1) transport, ER membrane-lipid particle, no gene assigned.
- triglyceride (1-18:1, 2-16:1, 3-18:0) [endoplasmic reticulum membrane] ⇌ triglyceride (1-18:1, 2-16:1, 3-18:0) [lipid particle]. TAG (1-18:1, 2-16:1, 3-18:0) transport, ER membrane-lipid particle, no gene assigned.
- triglyceride (1-18:1, 2-16:1, 3-18:1) [endoplasmic reticulum membrane] ⇌ triglyceride (1-18:1, 2-16:1, 3-18:1) [lipid particle]. TAG (1-18:1, 2-16:1, 3-18:1) transport, ER membrane-lipid particle, no gene assigned.
- triglyceride (1-16:0, 2-18:1, 3-16:0) [endoplasmic reticulum membrane] ⇌ triglyceride (1-16:0, 2-18:1, 3-16:0) [lipid particle]. TAG (1-16:0, 2-18:1, 3-16:0) transport, ER membrane-lipid particle, no gene assigned.
- triglyceride (1-16:0, 2-18:1, 3-16:1) [endoplasmic reticulum membrane] ⇌ triglyceride (1-16:0, 2-18:1, 3-16:1) [lipid particle]. TAG (1-16:0, 2-18:1, 3-16:1) transport, ER membrane-lipid particle, no gene assigned.
- triglyceride (1-16:0, 2-18:1, 3-18:0) [endoplasmic reticulum membrane] ⇌ triglyceride (1-16:0, 2-18:1, 3-18:0) [lipid particle]. TAG (1-16:0, 2-18:1, 3-18:0) transport, ER membrane-lipid particle, no gene assigned.
- triglyceride (1-16:0, 2-18:1, 3-18:1) [endoplasmic reticulum membrane] ⇌ triglyceride (1-16:0, 2-18:1, 3-18:1) [lipid particle]. TAG (1-16:0, 2-18:1, 3-18:1) transport, ER membrane-lipid particle, no gene assigned.
- triglyceride (1-16:1, 2-18:1, 3-16:0) [endoplasmic reticulum membrane] ⇌ triglyceride (1-16:1, 2-18:1, 3-16:0) [lipid particle]. TAG (1-16:1, 2-18:1, 3-16:0) transport, ER membrane-lipid particle, no gene assigned.
- triglyceride (1-16:1, 2-18:1, 3-16:1) [endoplasmic reticulum membrane] ⇌ triglyceride (1-16:1, 2-18:1, 3-16:1) [lipid particle]. TAG (1-16:1, 2-18:1, 3-16:1) transport, ER membrane-lipid particle, no gene assigned.
- triglyceride (1-16:1, 2-18:1, 3-18:0) [endoplasmic reticulum membrane] ⇌ triglyceride (1-16:1, 2-18:1, 3-18:0) [lipid particle]. TAG (1-16:1, 2-18:1, 3-18:0) transport, ER membrane-lipid particle, no gene assigned.
- triglyceride (1-16:1, 2-18:1, 3-18:1) [endoplasmic reticulum membrane] ⇌ triglyceride (1-16:1, 2-18:1, 3-18:1) [lipid particle]. TAG (1-16:1, 2-18:1, 3-18:1) transport, ER membrane-lipid particle, no gene assigned.
- triglyceride (1-18:0, 2-18:1, 3-16:0) [endoplasmic reticulum membrane] ⇌ triglyceride (1-18:0, 2-18:1, 3-16:0) [lipid particle]. TAG (1-18:0, 2-18:1, 3-16:0) transport, ER membrane-lipid particle, no gene assigned.
- triglyceride (1-18:0, 2-18:1, 3-16:1) [endoplasmic reticulum membrane] ⇌ triglyceride (1-18:0, 2-18:1, 3-16:1) [lipid particle]. TAG (1-18:0, 2-18:1, 3-16:1) transport, ER membrane-lipid particle, no gene assigned.
- triglyceride (1-18:0, 2-18:1, 3-18:0) [endoplasmic reticulum membrane] ⇌ triglyceride (1-18:0, 2-18:1, 3-18:0) [lipid particle]. TAG (1-18:0, 2-18:1, 3-18:0) transport, ER membrane-lipid particle, no gene assigned.
- triglyceride (1-18:0, 2-18:1, 3-18:1) [endoplasmic reticulum membrane] ⇌ triglyceride (1-18:0, 2-18:1, 3-18:1) [lipid particle]. TAG (1-18:0, 2-18:1, 3-18:1) transport, ER membrane-lipid particle, no gene assigned.
- triglyceride (1-18:1, 2-18:1, 3-16:0) [endoplasmic reticulum membrane] ⇌ triglyceride (1-18:1, 2-18:1, 3-16:0) [lipid particle]. TAG (1-18:1, 2-18:1, 3-16:0) transport, ER membrane-lipid particle, no gene assigned.
- triglyceride (1-18:1, 2-18:1, 3-16:1) [endoplasmic reticulum membrane] ⇌ triglyceride (1-18:1, 2-18:1, 3-16:1) [lipid particle]. TAG (1-18:1, 2-18:1, 3-16:1) transport, ER membrane-lipid particle, no gene assigned.
- triglyceride (1-18:1, 2-18:1, 3-18:0) [endoplasmic reticulum membrane] ⇌ triglyceride (1-18:1, 2-18:1, 3-18:0) [lipid particle]. TAG (1-18:1, 2-18:1, 3-18:0) transport, ER membrane-lipid particle, no gene assigned.
- triglyceride (1-18:1, 2-18:1, 3-18:1) [endoplasmic reticulum membrane] ⇌ triglyceride (1-18:1, 2-18:1, 3-18:1) [lipid particle]. TAG (1-18:1, 2-18:1, 3-18:1) transport, ER membrane-lipid particle, no gene assigned.
- episterol [endoplasmic reticulum membrane] ⇌ episterol [lipid particle]. episterol transport, ER membrane-lipid particle, no gene assigned.
- fecosterol [endoplasmic reticulum membrane] ⇌ fecosterol [lipid particle]. fecosterol transport, ER membrane-lipid particle, no gene assigned.
- lanosterol [endoplasmic reticulum membrane] ⇌ lanosterol [lipid particle]. lanosterol transport, ER membrane-lipid particle, no gene assigned.
- zymosterol [endoplasmic reticulum membrane] ⇌ zymosterol [lipid particle]. zymosterol transport, ER membrane-lipid particle, no gene assigned.
- ergosteryl palmitoleate [endoplasmic reticulum membrane] ⇌ ergosteryl palmitoleate [lipid particle]. ergosteryl palmitoleate transport, ER membrane-lipid particle, no gene assigned.
- ergosteryl oleate [endoplasmic reticulum membrane] ⇌ ergosteryl oleate [lipid particle]. ergosteryl oleate transport, ER membrane-lipid particle, no gene assigned.
- episteryl palmitoleate [endoplasmic reticulum membrane] ⇌ episteryl palmitoleate [lipid particle]. episteryl palmitoleate transport, ER membrane-lipid particle, no gene assigned.
- episteryl oleate [endoplasmic reticulum membrane] ⇌ episteryl oleate [lipid particle]. episteryl oleate transport, ER membrane-lipid particle, no gene assigned.
- fecosteryl palmitoleate [endoplasmic reticulum membrane] ⇌ fecosteryl palmitoleate [lipid particle]. fecosteryl palmitoleate transport, ER membrane-lipid particle, no gene assigned.
- fecosteryl oleate [endoplasmic reticulum membrane] ⇌ fecosteryl oleate [lipid particle]. fecosteryl oleate transport, ER membrane-lipid particle, no gene assigned.
- lanosteryl palmitoleate [endoplasmic reticulum membrane] ⇌ lanosteryl palmitoleate [lipid particle]. lanosteryl palmitoleate transport, ER membrane-lipid particle, no gene assigned.
- lanosteryl oleate [endoplasmic reticulum membrane] ⇌ lanosteryl oleate [lipid particle]. lanosteryl oleate transport, ER membrane-lipid particle, no gene assigned.
- zymosteryl palmitoleate [endoplasmic reticulum membrane] ⇌ zymosteryl palmitoleate [lipid particle]. zymosteryl palmitoleate transport, ER membrane-lipid particle, no gene assigned.
- zymosteryl oleate [endoplasmic reticulum membrane] ⇌ zymosteryl oleate [lipid particle]. zymosteryl oleate transport, ER membrane-lipid particle, no gene assigned.
- phosphatidylcholine (1-16:0, 2-16:1) [endoplasmic reticulum membrane] ⇌ phosphatidylcholine (1-16:0, 2-16:1) [lipid particle]. phosphatidylcholine (1-16:0, 2-16:1) transport, ER membrane-lipid particle, no gene assigned.
- phosphatidylcholine (1-16:1, 2-16:1) [endoplasmic reticulum membrane] ⇌ phosphatidylcholine (1-16:1, 2-16:1) [lipid particle]. phosphatidylcholine (1-16:1, 2-16:1) transport, ER membrane-lipid particle, no gene assigned.
- phosphatidylcholine (1-18:0, 2-16:1) [endoplasmic reticulum membrane] ⇌ phosphatidylcholine (1-18:0, 2-16:1) [lipid particle]. phosphatidylcholine (1-18:0, 2-16:1) transport, ER membrane-lipid particle, no gene assigned.
- phosphatidylcholine (1-18:1, 2-16:1) [endoplasmic reticulum membrane] ⇌ phosphatidylcholine (1-18:1, 2-16:1) [lipid particle]. phosphatidylcholine (1-18:1, 2-16:1) transport, ER membrane-lipid particle, no gene assigned.
- phosphatidylcholine (1-16:0, 2-18:1) [endoplasmic reticulum membrane] ⇌ phosphatidylcholine (1-16:0, 2-18:1) [lipid particle]. phosphatidylcholine (1-16:0, 2-18:1) transport, ER membrane-lipid particle, no gene assigned.
- phosphatidylcholine (1-16:1, 2-18:1) [endoplasmic reticulum membrane] ⇌ phosphatidylcholine (1-16:1, 2-18:1) [lipid particle]. phosphatidylcholine (1-16:1, 2-18:1) transport, ER membrane-lipid particle, no gene assigned.
- phosphatidylcholine (1-18:0, 2-18:1) [endoplasmic reticulum membrane] ⇌ phosphatidylcholine (1-18:0, 2-18:1) [lipid particle]. phosphatidylcholine (1-18:0, 2-18:1) transport, ER membrane-lipid particle, no gene assigned.
- phosphatidylcholine (1-18:1, 2-18:1) [endoplasmic reticulum membrane] ⇌ phosphatidylcholine (1-18:1, 2-18:1) [lipid particle]. phosphatidylcholine (1-18:1, 2-18:1) transport, ER membrane-lipid particle, no gene assigned.
- phosphatidylethanolamine (1-16:0, 2-16:1) [endoplasmic reticulum membrane] ⇌ phosphatidylethanolamine (1-16:0, 2-16:1) [lipid particle]. phosphatidylethanolamine (1-16:0, 2-16:1) transport, ER membrane-lipid particle, no gene assigned.
- phosphatidylethanolamine (1-16:1, 2-16:1) [endoplasmic reticulum membrane] ⇌ phosphatidylethanolamine (1-16:1, 2-16:1) [lipid particle]. phosphatidylethanolamine (1-16:1, 2-16:1) transport, ER membrane-lipid particle, no gene assigned.
- phosphatidylethanolamine (1-18:0, 2-16:1) [endoplasmic reticulum membrane] ⇌ phosphatidylethanolamine (1-18:0, 2-16:1) [lipid particle]. phosphatidylethanolamine (1-18:0, 2-16:1) transport, ER membrane-lipid particle, no gene assigned.
- phosphatidylethanolamine (1-18:1, 2-16:1) [endoplasmic reticulum membrane] ⇌ phosphatidylethanolamine (1-18:1, 2-16:1) [lipid particle]. phosphatidylethanolamine (1-18:1, 2-16:1) transport, ER membrane-lipid particle, no gene assigned.
- phosphatidylethanolamine (1-16:0, 2-18:1) [endoplasmic reticulum membrane] ⇌ phosphatidylethanolamine (1-16:0, 2-18:1) [lipid particle]. phosphatidylethanolamine (1-16:0, 2-18:1) transport, ER membrane-lipid particle, no gene assigned.
- phosphatidylethanolamine (1-16:1, 2-18:1) [endoplasmic reticulum membrane] ⇌ phosphatidylethanolamine (1-16:1, 2-18:1) [lipid particle]. phosphatidylethanolamine (1-16:1, 2-18:1) transport, ER membrane-lipid particle, no gene assigned.
- phosphatidylethanolamine (1-18:0, 2-18:1) [endoplasmic reticulum membrane] ⇌ phosphatidylethanolamine (1-18:0, 2-18:1) [lipid particle]. phosphatidylethanolamine (1-18:0, 2-18:1) transport, ER membrane-lipid particle, no gene assigned.
- phosphatidylethanolamine (1-18:1, 2-18:1) [endoplasmic reticulum membrane] ⇌ phosphatidylethanolamine (1-18:1, 2-18:1) [lipid particle]. phosphatidylethanolamine (1-18:1, 2-18:1) transport, ER membrane-lipid particle, no gene assigned.
- 1-acylglycerophosphocholine (16:0) [endoplasmic reticulum membrane] ⇌ 1-acylglycerophosphocholine (16:0) [lipid particle]. 1-acylglycerophosphocholine (16:0) transport, ER membrane-lipid particle, no gene assigned.
- 1-acylglycerophosphocholine (16:1) [endoplasmic reticulum membrane] ⇌ 1-acylglycerophosphocholine (16:1) [lipid particle]. 1-acylglycerophosphocholine (16:1) transport, ER membrane-lipid particle, no gene assigned.
- 1-acylglycerophosphocholine (18:0) [endoplasmic reticulum membrane] ⇌ 1-acylglycerophosphocholine (18:0) [lipid particle]. 1-acylglycerophosphocholine (18:0) transport, ER membrane-lipid particle, no gene assigned.
- 1-acylglycerophosphocholine (18:1) [endoplasmic reticulum membrane] ⇌ 1-acylglycerophosphocholine (18:1) [lipid particle]. 1-acylglycerophosphocholine (18:1) transport, ER membrane-lipid particle, no gene assigned.
- 1-acylglycerophosphoethanolamine (16:0) [endoplasmic reticulum membrane] ⇌ 1-acylglycerophosphoethanolamine (16:0) [lipid particle]. 1-acylglycerophosphoethanolamine (16:0) transport, ER membrane-lipid particle, no gene assigned.
- 1-acylglycerophosphoethanolamine (16:1) [endoplasmic reticulum membrane] ⇌ 1-acylglycerophosphoethanolamine (16:1) [lipid particle]. 1-acylglycerophosphoethanolamine (16:1) transport, ER membrane-lipid particle, no gene assigned.
- 1-acylglycerophosphoethanolamine (18:0) [endoplasmic reticulum membrane] ⇌ 1-acylglycerophosphoethanolamine (18:0) [lipid particle]. 1-acylglycerophosphoethanolamine (18:0) transport, ER membrane-lipid particle, no gene assigned.
- 1-acylglycerophosphoethanolamine (18:1) [endoplasmic reticulum membrane] ⇌ 1-acylglycerophosphoethanolamine (18:1) [lipid particle]. 1-acylglycerophosphoethanolamine (18:1) transport, ER membrane-lipid particle, no gene assigned.
- phosphatidate (1-16:0, 2-18:1) [lipid particle] ⇌ phosphatidate (1-16:0, 2-18:1) [endoplasmic reticulum membrane]. phosphatidate (1-16:0, 2-18:1) transport, lipid particle-ER membrane, no gene assigned.
- phosphatidate (1-16:1, 2-18:1) [lipid particle] ⇌ phosphatidate (1-16:1, 2-18:1) [endoplasmic reticulum membrane]. phosphatidate (1-16:1, 2-18:1) transport, lipid particle-ER membrane, no gene assigned.
- phosphatidate (1-18:0, 2-18:1) [lipid particle] ⇌ phosphatidate (1-18:0, 2-18:1) [endoplasmic reticulum membrane]. phosphatidate (1-18:0, 2-18:1) transport, lipid particle-ER membrane, no gene assigned.
- phosphatidate (1-18:1, 2-18:1) [lipid particle] ⇌ phosphatidate (1-18:1, 2-18:1) [endoplasmic reticulum membrane]. phosphatidate (1-18:1, 2-18:1) transport, lipid particle-ER membrane, no gene assigned.